Pathway: beta-Lactam resistance - Aeromonas sp. CU5
KEGG pathway aem01501
Organism: Aeromonas sp. CU5 (Prokaryotes > Bacteria > other Gammaproteobacteria > Aeromonas)
Genes are placed on KEGG's reference pathway by orthology. The organism may not use every step.
Class: Human Diseases > Drug resistance: antimicrobial

Interactions and regulation (reference wiring, genes placed by orthology)
* Key: -> activation, -| inhibition, => induced expression, =| repressed expression, --- binding, -+- dissociation, ..> indirect effect, -/- lost interaction, ... state change.
* CK911_17410 [acrR] =| CK911_01950 [acrA] group (CK911_01950 [acrA], CK911_09815 [acrA], CK911_10270 [acrA], CK911_10545 [acrA], CK911_17405 [acrA]); CK911_01955 [acrB] group (CK911_01955 [acrB], CK911_09820 [acrB], CK911_10540 [acrB], CK911_17400 [acrB]); CK911_10380 [oprM]
* beta-lactamase [blaOXA-12] -| beta-Lactam antibiotics
* beta-Lactam antibiotics -| CK911_12075 [mrcA]; mrdA; CK911_14900 [ftsI]; the complex of CK911_01955 [acrB] group + CK911_01950 [acrA] group + CK911_14065 [tolC]/CK911_20545 [tolC]/CK911_10380 [oprM]
* beta-Lactam antibiotics -> CK911_01555 [ampG]; oppD group (oppD, CK911_03770 [oppA], CK911_03980 [oppA], CK911_08175 [oppA], CK911_13740 [oppA], CK911_03775 [oppB], CK911_03780 [oppC], CK911_03790 [oppF]) (indirect effect)

Genes
* CK911_01555: AmpG family muropeptide MFS transporter [K08218]
* CK911_03770: oligopeptide ABC transporter substrate-binding protein OppA [K15580]
* CK911_03980: peptide ABC transporter substrate-binding protein [K15580]
* CK911_08175: oligopeptide ABC transporter substrate-binding protein OppA [K15580]
* CK911_13740: oligopeptide ABC transporter substrate-binding protein OppA [K15580]
* CK911_03775: oligopeptide ABC transporter permease OppB [K15581]
* CK911_03780: oligopeptide ABC transporter permease OppC [K15582]
* oppD (CK911_03785): oligopeptide ABC transporter ATP-binding protein OppD [K15583]
* CK911_03790: oligopeptide ABC transporter ATP-binding protein OppF [K10823]
* CK911_17410: TetR/AcrR family transcriptional regulator [K18136]
* CK911_01950: efflux transporter periplasmic adaptor subunit [K03585]
* CK911_09815: MexE family multidrug efflux RND transporter periplasmic adaptor subunit [K03585]
* CK911_10270: efflux transporter periplasmic adaptor subunit [K03585]
* CK911_10545: efflux transporter periplasmic adaptor subunit [K03585]
* CK911_17405: efflux RND transporter periplasmic adaptor subunit [K03585]
* CK911_01955: multidrug transporter AcrB [K18138]
* CK911_09820: hydrophobe/amphiphile efflux-1 family RND transporter [K18138]
* CK911_10540: hydrophobe/amphiphile efflux-1 family RND transporter [K18138]
* CK911_17400: transporter [K18138]
* CK911_10380: transporter [K18139]
* CK911_14065: outer membrane channel protein TolC [K12340]
* CK911_20545: hypothetical protein [K12340]
* CK911_12075: penicillin-sensitive transpeptidase [K05366; EC 2.4.99.28, 3.4.16.4]
* mrdA (CK911_12565): penicillin-binding protein 2 [K05515; EC 3.4.16.4]
* CK911_14900: peptidoglycan glycosyltransferase FtsI [K03587; EC 3.4.16.4]
* CK911_17150: class
* beta-lactamase: beta-lactamase class D OXA-12 [K19213; EC 3.5.2.6]
* OXA-12: [EC:3.5.2.6]
